One subsystem of AGORA2 Escherichia coli C844 97, a genome-scale metabolic model of Escherichia coli C844 97, version 2.01: 8 reactions and 13 genes.

1. 2-Dehydro-3-deoxy-L-arabinonate hydro-lyase, EC 4.2.1.43
   2-Dehydro-3-deoxy-L-pentonate → 2,5-Dioxopentanoate + H2O  (cytosol)
   Genes: ECC84497_RS22860 or WP_000169624.1 or ECC84497_RS22955 or WP_000048190.1

2. L-ascorbate 6-phosphate lactonase, EC 3.1.1.-
   L-ascorbate-6-phosphate + H2O → 3-keto-L-gulonate-6-phosphate + H+  (cytosol)
   Genes: ECC84497_RS19065

3. galactarate dehydratase, EC 4.2.1.42
   D-Galactarate → 5-Dehydro-4-deoxy-D-glucarate + H2O  (cytosol)
   Genes: ECC84497_RS08120 or (WP_001226572.1 or ECC84497_RS12140)

4. 5-dehydro-4-deoxyglucarate aldolase, EC 4.1.2.20
   5-Dehydro-4-deoxy-D-glucarate → 2-Hydroxy-3-oxopropanoate + Pyruvate  (cytosol)
   Genes: ECC84497_RS08110

5. 2-dehydro-3-deoxyglucarate aldolase (EC 4.1.2.20)
   2-Hydroxy-3-oxopropanoate + Pyruvate ⇌ 2-Dehydro-3-deoxy-D-glucarate  (cytosol)
   Genes: ECC84497_RS08110

6. glucarate dehydratase, EC 4.2.1.40
   D-glucarate(2-) → 5-Dehydro-4-deoxy-D-glucarate + H2O  (cytosol)
   Genes: ECC84497_RS15345 or WP_000098231.1

7. D-glucarate hydro-lyase, EC 4.2.1.40
   D-glucarate(2-) → 2-Dehydro-3-deoxy-D-glucarate + H2O  (cytosol)
   Genes: WP_000098231.1 or ECC84497_RS15345

8. L-Gulono-1,4-lactone lactonohydrolase
   L-gulono-1,4-lactone + H2O ⇌ L-gulonate + H+  (cytosol)
   Genes: WP_000152945.1 or WP_000635529.1

Subsystem: Ascorbate and aldarate metabolism